Glutathione metabolism in Loigolactobacillus coryniformis subsp. torquens DSM 20004 = KCTC 3535
Subsystem of Lactobacillus coryniformis subsp. torquens DSM 20004 = KCTC 3535 (Tjmoutinho/Lactobacillus), a genome-scale metabolic model of Loigolactobacillus coryniformis subsp. torquens DSM 20004 = KCTC 3535. It holds 5 reactions and 7 genes.
The model file names no subsystems; reactions are grouped by the subsystem or pathway that their identifiers have in BiGG, VMH, KEGG or MetaCyc, so a group may be only a fragment of its pathway.

1. L-cysteinylglycine dipeptidase, EC 3.4.11.1, 3.4.11.2, 3.4.11.23
   H2O + Cys-Gly <=> Glycine + L-Cysteine  (cytosol)
   Genes: (1423822_._7_._peg_._1895 or 1423822_._7_._peg_._985) or 1423822_._7_._peg_._1419

2. L-Glutamate:L-cysteine gamma-ligase (ADP-forming), EC 6.3.2.2
   ATP + L-Glutamate + L-Cysteine => ADP + Phosphate + H+ + gamma-Glutamylcysteine  (cytosol)
   Genes: 1423822_._7_._peg_._2768

3. glutathione gamma-glutamylaminopeptidase, EC 2.3.2.2, 3.4.19.13
   L-Glutamate + Cys-Gly => H2O + GSH  (cytosol)

4. Glutathione:hydrogen-peroxide oxidoreductase, EC 1.11.1.9
   H2O2 + 2 GSH => 2 H2O + Oxidized glutathione  (cytosol)
   Genes: 1423822_._7_._peg_._1341 or 1423822_._7_._peg_._1341

5. Thiosulfate:thiol sulfurtransferase, EC 2.8.1.3
   2 GSH + H2S2O3 <=> H+ + Sulfite + Oxidized glutathione + H2S  (cytosol)
   Genes: 1423822_._7_._peg_._2615 or 1423822_._7_._peg_._504

Genes: 1423822_._7_._peg_._2768, 1423822_._7_._peg_._1895, 1423822_._7_._peg_._985, 1423822_._7_._peg_._1419, 1423822_._7_._peg_._1341, 1423822_._7_._peg_._2615, 1423822_._7_._peg_._504